GCA_001729785.1 (dienerlab/2026_strain_course): quinate degradation I
Organism: an organism or community that the file does not name
4 reactions and 4 genes.

reaction | equation | compartment | EC | gene rule | PMID
rxn01364_c0: Quinate:pyrroloquinoline-quinone 3-oxidoreductase | Pyrroloquinoline-quinone + Quinate → 5-Dehydroquinate + PQQH2 | cytosol | 1.1.5.8 | CP017183_1_1956 or CP017183_1_2014 or CP017183_1_739 | -
rxn02213_c0: 3-Dehydroquinate hydro-lyase | 5-Dehydroquinate → H2O + 3-Dehydroshikimate | cytosol | 4.2.1.10 | CP017183_1_3873 | -
rxn01742_c0: Shikimate:pyrroloquinoline-quinone 3-oxidoreductase | Pyrroloquinoline-quinone + Shikimate → PQQH2 + 3-Dehydroshikimate | cytosol | 1.1.5.8 | CP017183_1_1956 or CP017183_1_2014 or CP017183_1_739 | -
rxn16165_c0: quinate:quinone 3-oxidoreductase | Quinate + C15602 → 5-Dehydroquinate + Reduced quinone | cytosol | 1.1.5.8 | CP017183_1_1956 or CP017183_1_2014 or CP017183_1_739 | -